Fatty acid elongation in Pantoea sp. PSNIH2
Subsystem of KBase model GCF_000784965.1, a genome-scale metabolic model of Pantoea sp. PSNIH2. It holds 17 reactions and 4 genes.
The model file names no subsystems; reactions are grouped by the subsystem or pathway that their identifiers have in BiGG, VMH, KEGG or MetaCyc, so a group may be only a fragment of its pathway.

1. (S)-3-Hydroxyhexadecanoyl-CoA:NAD+ oxidoreductase (rxn03239_c0), EC 1.1.1.211, 1.1.1.35
   NAD + (S)-3-Hydroxyhexadecanoyl-CoA <=> NADH + H+ + 3-Oxopalmitoyl-CoA  (cytosol)
   Genes: PSNIH2_RS16310 and PSNIH2_RS04020
   KEGG R04737

2. myristoyl-CoA:acetylCoA C-myristoyltransferase (rxn02804_c0), EC 2.3.1.155, 2.3.1.16
   Acetyl-CoA + Myristoyl-CoA <=> CoA + 3-Oxopalmitoyl-CoA  (cytosol)
   Genes: PSNIH2_RS16315 and PSNIH2_RS04015
   KEGG R03991

3. Hexanoyl-CoA:acetyl-CoA C-acyltransferase (rxn03248_c0), EC 2.3.1.16
   Acetyl-CoA + Hexanoyl-CoA <=> CoA + 3-Oxooctanoyl-CoA  (cytosol)
   Genes: PSNIH2_RS16315 and PSNIH2_RS04015
   KEGG R04747

4. (S)-Hydroxyoctanoyl-CoA:NAD+ oxidoreductase (rxn03246_c0), EC 1.1.1.211, 1.1.1.35
   NAD + (S)-Hydroxyoctanoyl-CoA <=> NADH + H+ + 3-Oxooctanoyl-CoA  (cytosol)
   Genes: PSNIH2_RS16310 and PSNIH2_RS04020
   KEGG R04745

5. (S)-Hydroxydecanoyl-CoA hydro-lyase (rxn03245_c0), EC 4.2.1.17, 4.2.1.74
   (S)-Hydroxydecanoyl-CoA <=> H2O + (2E)-Decenoyl-CoA  (cytosol)
   Genes: PSNIH2_RS16310 and PSNIH2_RS04020
   KEGG R04744

6. (S)-3-Hydroxydodecanoyl-CoA hydro-lyase (rxn02911_c0), EC 4.2.1.17, 4.2.1.74
   (S)-3-Hydroxydodecanoyl-CoA <=> H2O + (2E)-Dodecenoyl-CoA  (cytosol)
   Genes: PSNIH2_RS16310 and PSNIH2_RS04020
   KEGG R04170

7. (S)-3-Hydroxytetradecanoyl-CoA:NAD+ oxidoreductase (rxn06777_c0), EC 1.1.1.211, 1.1.1.35
   NAD + (S)-3-Hydroxytetradecanoyl-CoA <=> NADH + H+ + 3-Oxotetradecanoyl-CoA  (cytosol)
   Genes: PSNIH2_RS16310 and PSNIH2_RS04020
   KEGG R04739

8. Lauroyl-CoA:acetyl-CoA C-acyltransferase (rxn06510_c0), EC 2.3.1.16
   Acetyl-CoA + Lauroyl-CoA <=> CoA + 3-Oxotetradecanoyl-CoA  (cytosol)
   Genes: PSNIH2_RS16315 and PSNIH2_RS04015
   KEGG R03858

9. (S)-3-Hydroxyhexadecanoyl-CoA hydro-lyase (rxn03240_c0), EC 4.2.1.17, 4.2.1.74
   (S)-3-Hydroxyhexadecanoyl-CoA <=> H2O + (2E)-Hexadecenoyl-CoA  (cytosol)
   Genes: PSNIH2_RS16310 and PSNIH2_RS04020
   KEGG R04738

10. (S)-Hydroxydecanoyl-CoA:NAD+ oxidoreductase (rxn03244_c0), EC 1.1.1.211, 1.1.1.35
   NAD + (S)-Hydroxydecanoyl-CoA <=> NADH + H+ + 3-Oxodecanoyl-CoA  (cytosol)
   Genes: PSNIH2_RS16310 and PSNIH2_RS04020
   KEGG R04743

11. Octanoyl-CoA:acetyl-CoA C-acyltransferase (rxn02680_c0), EC 2.3.1.16
   Acetyl-CoA + Octanoyl-CoA <=> CoA + 3-Oxodecanoyl-CoA  (cytosol)
   Genes: PSNIH2_RS16315 and PSNIH2_RS04015
   KEGG R03778

12. (S)-Hydroxyoctanoyl-CoA hydro-lyase (rxn03247_c0), EC 4.2.1.17, 4.2.1.74
   (S)-Hydroxyoctanoyl-CoA <=> H2O + (2E)-Octenoyl-CoA  (cytosol)
   Genes: PSNIH2_RS16310 and PSNIH2_RS04020
   KEGG R04746

13. Decanoyl-CoA:acetyl-CoA C-acyltransferase (rxn03243_c0), EC 2.3.1.16
   Acetyl-CoA + Decanoyl-CoA <=> CoA + 3-Oxododecanoyl-CoA  (cytosol)
   Genes: PSNIH2_RS16315 and PSNIH2_RS04015
   KEGG R04742

14. (S)-3-Hydroxydodecanoyl-CoA:NAD+ oxidoreductase (rxn03242_c0), EC 1.1.1.211, 1.1.1.35
   NAD + (S)-3-Hydroxydodecanoyl-CoA <=> NADH + H+ + 3-Oxododecanoyl-CoA  (cytosol)
   Genes: PSNIH2_RS16310 and PSNIH2_RS04020
   KEGG R04741

15. (S)-Hydroxyhexanoyl-CoA:NAD+ oxidoreductase (rxn03249_c0), EC 1.1.1.211, 1.1.1.35
   NAD + (S)-Hydroxyhexanoyl-CoA <=> NADH + H+ + 3-Oxohexanoyl-CoA  (cytosol)
   Genes: PSNIH2_RS16310 and PSNIH2_RS04020
   KEGG R04748

16. butanoyl-CoA:acetyl-CoA C-butanoyltransferase (rxn00874_c0), EC 2.3.1.16, 2.3.1.9
   Acetyl-CoA + Butyryl-CoA <=> CoA + 3-Oxohexanoyl-CoA  (cytosol)
   Genes: (PSNIH2_RS16315 and PSNIH2_RS04015) or (PSNIH2_RS16315 and PSNIH2_RS04015)
   KEGG R01177

17. (S)-3-Hydroxytetradecanoyl-CoA hydro-lyase (rxn03241_c0), EC 4.2.1.17, 4.2.1.74
   (S)-3-Hydroxytetradecanoyl-CoA <=> H2O + (2E)-Tetradecenoyl-CoA  (cytosol)
   Genes: PSNIH2_RS16310 and PSNIH2_RS04020
   KEGG R04740